Pathway: Sulfur cycle - Mesorhizobium opportunistum
KEGG pathway mop01320
Organism: Mesorhizobium opportunistum (Prokaryotes > Bacteria > Alphaproteobacteria > Mesorhizobium)
The steps and any description are KEGG's general ones. This genome's genes are matched to them by orthology.
Class: Pathway map

Sulfur is one of the six most common chemical elements CHNOPS that constitute living organisms. This map shows a biogeochemical cycle of sulfur compounds and how different microorganisms are responsible for chemical transformations under different environments including atmospheric, hydrospheric and lithospheric environments. Details of chemical reactions and responsible enzymes are shown in map00920 for Sulfur metabolism. Here chemical transformations are represented by KEGG modules, including sulfur reduction from elemental sulfur to hydrogen sulfide by sulfur-reducing bacteria and archaea, sulfide oxidation from hydrogen sulfide to elemental sulfur by sulfur-oxidizing phototrophs, sulfur oxidataion from thiosulfate to sulfate by sulfur-oxidizing chemotrophs, dissimilatory sulfate reduction by sulfate-reducing bacteria and archaea, and assimilatory sulfate reduction by both prokaryotes and eukaryotes excluding animals.

Assimilatory sulfate reduction, sulfate => H2S (module M00176, partly present)
(1) Sulfate => Adenylyl sulfate. ATP + Sulfate <=> Diphosphate + Adenylyl sulfate (R00529, EC 2.7.7.4). Catalysed by bifunctional enzyme CysN/CysC: Mesop_2106, Mesop_5463; sulfate adenylyltransferase subunit 2: Mesop_2107, Mesop_5464.
(2) Adenylyl sulfate => 3'-Phosphoadenylyl sulfate. ATP + Adenylyl sulfate <=> ADP + 3'-Phosphoadenylyl sulfate (R00509, EC 2.7.1.25). Catalysed by bifunctional enzyme CysN/CysC: Mesop_2106, Mesop_5463.
(3) 3'-Phosphoadenylyl sulfate => Sulfite. Thioredoxin + 3'-Phosphoadenylyl sulfate <=> Thioredoxin disulfide + Sulfite + Adenosine 3',5'-bisphosphate (R02021, EC 1.8.4.8). Catalysed by phosphoadenosine phosphosulfate reductase: Mesop_1771.
(4) Sulfite => Hydrogen sulfide. Hydrogen sulfide + 3 NADP+ + 3 H2O <=> Sulfite + 3 NADPH + 3 H+ (R00858, EC 1.8.1.2). Catalysed by sulfite reductase (NADPH) hemoprotein beta-component: Mesop_1770.

Further reactions
Hydrogen sulfide => L-Cysteine. O-Acetyl-L-serine + Hydrogen sulfide <=> L-Cysteine + Acetate (R00897, EC 2.5.1.47). Catalysed by cysteine synthase: Mesop_0768, Mesop_0805, Mesop_4520, Mesop_4573.
Links S,S-Dimethyl-beta-propiothetin and Acrylic acid + Dimethyl sulfide. S,S-Dimethyl-beta-propiothetin <=> Dimethyl sulfide + Acrylic acid (R02574, EC 4.4.1.3). Catalysed by dimethylpropiothetin dethiomethylase: Mesop_3887.

Modules complete in this genome
Cysteine biosynthesis, serine => cysteine (M00021)
